A KEGG organism pathway
Organism: Pandoraea sp. XY-2 (Prokaryotes > Bacteria > Betaproteobacteria > Pandoraea)
Genes are placed on KEGG's reference pathway by orthology. The organism may not use every step.

Reactions:
  D-Mannose 6-phosphate <=> D-Mannose 1-phosphate (R01818, EC 5.4.2.8). Catalysed by phosphomannomutase / phosphoglucomutase: DRB87_19280.
  D-Fructose 1,6-bisphosphate => D-Fructose 6-phosphate. D-Fructose 1,6-bisphosphate + H2O <=> D-Fructose 6-phosphate + Orthophosphate (R00762, EC 3.1.3.11). Catalysed by fructose-1,6-bisphosphatase I: DRB87_15670.
  D-Fructose 1,6-bisphosphate <=> D-Glyceraldehyde 3-phosphate. D-Fructose 1,6-bisphosphate <=> Glycerone phosphate + D-Glyceraldehyde 3-phosphate (R01068, EC 4.1.2.13). Catalysed by fructose-bisphosphate aldolase, class II: DRB87_16585.
  D-Glyceraldehyde 3-phosphate <=> Glycerone phosphate (R01015, EC 5.3.1.1). Catalysed by triosephosphate isomerase (TIM): DRB87_08445.
  D-Fructose 1-phosphate <=> Glycerone phosphate + D-Glyceraldehyde (R02568, EC 4.1.2.13). Catalysed by fructose-bisphosphate aldolase, class II: DRB87_16585.
  2,4-Diketo-3-deoxy-L-fuconate => (S)-Lactate. 2,4-Diketo-3-deoxy-L-fuconate + H2O <=> (S)-Lactate + Pyruvate (R10691, EC 3.7.1.26). Catalysed by 2,4-didehydro-3-deoxy-L-rhamnonate hydrolase: DRB87_11995, DRB87_09520.

The pathway described above: Fructose and mannose metabolism - Pandoraea sp. XY-2
KEGG pathway pand00051
Class: Metabolism > Carbohydrate metabolism
